. (ModelSEED/MicrobiomeNotebooks): Taurine and hypotaurine metabolism
Organism: Collinsella aerofaciens ATCC 25986
4 reactions and 3 genes.
The model file names no subsystems; reactions are grouped by the subsystem or pathway that their identifiers have in BiGG, VMH, KEGG or MetaCyc, so a group may be only a fragment of its pathway.

1. ATP:acetate phosphotransferase (rxn00225_c0), EC 2.7.2.1, 2.7.2.15
   ATP + Acetate ⇌ ADP + Acetylphosphate  (cytosol)
   Genes: PAEINE_04995 or PAEINE_05000

2. acetyl-CoA:phosphate acetyltransferase (rxn00173_c0), EC 2.3.1.8
   Phosphate + Acetyl-CoA ⇌ CoA + Acetylphosphate  (cytosol)
   Genes: PAEINE_05025

3. 3-Sulfo-L-alanine carboxy-lyase (taurine-forming) (rxn01231_c0), EC 4.1.1.-, 4.1.1.15, 4.1.1.29
   H+ + L-Cysteate → CO2 + Taurine  (cytosol)

4. Taurine:ferricytochrome-c oxidoreductase (deaminating) (rxn01234_c0), EC 1.4.2.-
   Taurine + H2O + 2 Cytochrome c3+ → NH3 + 2 H+ + 2 Cytochrome c2+ + Sulfoacetaldehyde  (cytosol)

Genes: PAEINE_04995, PAEINE_05000, PAEINE_05025